AGORA2 Escherichia coli DEC11C: N-glycan degradation
Organism: Escherichia coli DEC11C
6 reactions and 6 genes.

- CMP-N-acetyl-beta-neuraminate(2-) + alpha-N-acetylneuraminosyl-(2->3)-beta-D-galactosyl-(1->4)-beta-D-glucosylceramide(1-) ⇌ CMP + GD3 + proton in the cytosol. CMP-N-acetylneuraminate:alpha-N-acetylneuraminyl-2,3-beta-D-galactoside alpha-2,8-N-acetylneuraminyltransferase, encoded by BD61_RS23240 or WP_000347235.1.
- alpha-N-Acetylneuraminyl-2,3-beta-D-galactosyl-R + CMP-N-acetyl-beta-neuraminate(2-) ⇌ alpha-N-Acetylneuraminyl-2,8-alpha-N-acetylneuraminyl-2,3-beta-D- galactosyl-R + CMP + proton in the cytosol. CMP-N-acetylneuraminate:alpha-N-acetylneuraminyl-2,3-beta-D-galactoside alpha-2,8-N-acetylneuraminyltransferase, encoded by WP_000347235.1 or BD61_RS23240.
- N-acetylneuraminate + GT1b ⇌ GQ1 + Water in the cytosol. Acylneuraminyl hydrolase, encoded by WP_000871517.1.
- N-acetylneuraminate + D-galactosyl-N-acylsphingosine + proton ⇌ N-Acetylneuraminyl-Galactosylceramide + Water in the cytosol. Acylneuraminyl hydrolase, encoded by WP_000871517.1.
- ganglioside GM1 + Water ⇌ N-Acetyl-D-galactosaminyl-1,4-beta-N-acetylneuraminyl-2,3-alpha-D- galactosyl-1,4-beta-D-glucosylceramide + D-Galactose in the cytosol. D-Galactosyl-N-acetyl-D-galactosaminyl-(N-acetylneuraminyl)-D- galactosyl-D-glucosylceramide galactohydrolase, encoded by BD61_RS23580.
- D-Galactosyl-1,4-beta-D-glucosyl-R + UDP-D-galactose(2-) ⇌ D-Galactosyl-1,3-beta-D-galactosyl-1,4-beta-D-glucosyl-R + proton + UDP in the cytosol. UDP-alpha-D-galactose:D-galactosyl-(1->4)-beta-D-glucosyl-R 3-beta-galactosyltransferase, encoded by WP_000139659.1 or BD61_RS24525.